One subsystem of AGORA2 Escherichia coli 9 1649, a genome-scale metabolic model of Escherichia coli 9 1649, version 2.01: 1143 reactions (part 5 of 6).

reaction | equation | compartment | EC | gene rule | PMID
Menaquinone 7 secretion, periplasmatic | Menaquinone 7 [cytosol] => Menaquinone 7 [periplasm] | several | - | - | -
Menaquinone 7 diffusion extracellular to periplasm | Menaquinone 7 [extracellular space] <=> Menaquinone 7 [periplasm] | several | - | - | -
Morphine 3-Glucuronide diffusion extracellular to periplasm | Morphine 3-Glucuronide [extracellular space] <=> Morphine 3-Glucuronide [periplasm] | several | - | - | -
Glucuronate transport in via proton symport Morphine 3-Glucuronide, periplasmatic | H+ [periplasm] + Morphine 3-Glucuronide [periplasm] => H+ [cytosol] + Morphine 3-Glucuronide [cytosol] | several | - | - | -
Morphine 6-Glucuronide diffusion extracellular to periplasm | Morphine 6-Glucuronide [extracellular space] <=> Morphine 6-Glucuronide [periplasm] | several | - | - | -
Glucuronate transport in via proton symport Morphine 6-Glucuronide, periplasmatic | H+ [periplasm] + Morphine 6-Glucuronide [periplasm] => H+ [cytosol] + Morphine 6-Glucuronide [cytosol] | several | - | - | -
beta-glucuronidase reaction product export Morphine, periplasmatic | Morphine [cytosol] => Morphine [periplasm] | several | - | - | -
Morphine diffusion extracellular to periplasm | Morphine [extracellular space] <=> Morphine [periplasm] | several | - | - | -
methanesulfonate diffusion extracellular to periplasm | methanesulfonate [extracellular space] <=> methanesulfonate [periplasm] | several | - | - | -
methanesulfonate transport via ABC system (periplasm), periplasmatic | ATP [cytosol] + H2O [cytosol] + methanesulfonate [periplasm] => ADP [cytosol] + H+ [cytosol] + methanesulfonate [cytosol] + phosphate [cytosol] | several | - | - | -
Transport of Thf, Extracellular , periplasmatic | 5-Methyltetrahydrofolate [cytosol] => 5-Methyltetrahydrofolate [periplasm] | several | - | - | -
Metronidazole Beta-D-Glucuronide diffusion extracellular to periplasm | Metronidazole Beta-D-Glucuronide [extracellular space] <=> Metronidazole Beta-D-Glucuronide [periplasm] | several | - | - | -
Glucuronate transport in via proton symport Metronidazole Beta-D-Glucuronide, periplasmatic | H+ [periplasm] + Metronidazole Beta-D-Glucuronide [periplasm] => H+ [cytosol] + Metronidazole Beta-D-Glucuronide [cytosol] | several | - | - | -
beta-glucuronidase reaction product export Metronidazole, periplasmatic | Metronidazole [cytosol] => Metronidazole [periplasm] | several | - | - | -
Metronidazole diffusion extracellular to periplasm | Metronidazole [extracellular space] <=> Metronidazole [periplasm] | several | - | - | -
Sodium diffusion extracellular to periplasm | Sodium [extracellular space] <=> Sodium [periplasm] | several | - | - | -
Nicotinic acid transport by proton symport reversible, periplasmatic | H+ [cytosol] + Nicotinate [cytosol] <=> H+ [periplasm] + Nicotinate [periplasm] | several | - | - | -
Nicotinate diffusion extracellular to periplasm | Nicotinate [extracellular space] <=> Nicotinate [periplasm] | several | - | - | -
Sodium Proton Antiporter (H:Na Is 1:1), periplasmatic | H+ [periplasm] + Sodium [cytosol] <=> H+ [cytosol] + Sodium [periplasm] | several | - | - | -
Nicotinamide transport by proton symport reversible, periplasmatic | H+ [cytosol] + Nicotinamide [cytosol] <=> H+ [periplasm] + Nicotinamide [periplasm] | several | - | - | -
Nicotinamide diffusion extracellular to periplasm | Nicotinamide [extracellular space] <=> Nicotinamide [periplasm] | several | - | - | -
Nitrosochloramphenicol diffusion extracellular to periplasm | Nitrosochloramphenicol [extracellular space] <=> Nitrosochloramphenicol [periplasm] | several | - | - | -
Transport of Ammonium ion, periplasmatic | Ammonium [periplasm] <=> Ammonium [cytosol] | several | - | - | -
Ammonium diffusion extracellular to periplasm | Ammonium [extracellular space] <=> Ammonium [periplasm] | several | - | - | -
NMN diffusion extracellular to periplasm | NMN [extracellular space] <=> NMN [periplasm] | several | - | - | -
NMN permease, periplasmatic | NMN [periplasm] => NMN [cytosol] | several | - | - | -
Nitrite diffusion extracellular to periplasm | Nitrite [extracellular space] <=> Nitrite [periplasm] | several | - | - | -
nitrite transport in via proton symport, irreversible, periplasmatic | H+ [periplasm] + Nitrite [periplasm] => H+ [cytosol] + Nitrite [cytosol] | several | - | - | -
nitrate transport in via nitrite antiport, periplasmatic | Nitrite [cytosol] + Nitrate [periplasm] => Nitrite [periplasm] + Nitrate [cytosol] | several | - | - | -
Nitrate diffusion extracellular to periplasm | Nitrate [extracellular space] <=> Nitrate [periplasm] | several | - | - | -
nitrate transport via ABC system, periplasmatic | ATP [cytosol] + H2O [cytosol] + Nitrate [periplasm] => ADP [cytosol] + H+ [cytosol] + Nitrate [cytosol] + phosphate [cytosol] | several | 3.6.3.26 | - | -
nitrate transport in via proton symport, periplasmatic | H+ [periplasm] + Nitrate [periplasm] => H+ [cytosol] + Nitrate [cytosol] | several | - | - | -
Nisoldipine (M5) Glucuronide diffusion extracellular to periplasm | Nisoldipine (M5) Glucuronide [extracellular space] <=> Nisoldipine (M5) Glucuronide [periplasm] | several | - | - | -
Glucuronate transport in via proton symport Nisoldipine (M5) Glucuronide, periplasmatic | H+ [periplasm] + Nisoldipine (M5) Glucuronide [periplasm] => H+ [cytosol] + Nisoldipine (M5) Glucuronide [cytosol] | several | - | - | -
beta-glucuronidase reaction product export Nisoldipine (M5), periplasmatic | Nisoldipine (M5) [cytosol] => Nisoldipine (M5) [periplasm] | several | - | - | -
Nisoldipine (M5) diffusion extracellular to periplasm | Nisoldipine (M5) [extracellular space] <=> Nisoldipine (M5) [periplasm] | several | - | - | -
Norverapamil Glucuronide diffusion extracellular to periplasm | Norverapamil Glucuronide [extracellular space] <=> Norverapamil Glucuronide [periplasm] | several | - | - | -
Glucuronate transport in via proton symport Norverapamil Glucuronide, periplasmatic | H+ [periplasm] + Norverapamil Glucuronide [periplasm] => H+ [cytosol] + Norverapamil Glucuronide [cytosol] | several | - | - | -
Norverapamil diffusion extracellular to periplasm | Norverapamil [extracellular space] <=> Norverapamil [periplasm] | several | - | - | -
Nitrazepam, Benzalin, Neozepam diffusion extracellular to periplasm | Nitrazepam, Benzalin, Neozepam [extracellular space] <=> Nitrazepam, Benzalin, Neozepam [periplasm] | several | - | - | -
N-Hydroxylated Phenacetin Glucuronide diffusion extracellular to periplasm | N-Hydroxylated Phenacetin Glucuronide [extracellular space] <=> N-Hydroxylated Phenacetin Glucuronide [periplasm] | several | - | - | -
Glucuronate transport in via proton symport N-Hydroxylated Phenacetin Glucuronide, periplasmatic | N-Hydroxylated Phenacetin Glucuronide [periplasm] + H+ [periplasm] => N-Hydroxylated Phenacetin Glucuronide [cytosol] + H+ [cytosol] | several | - | - | -
beta-glucuronidase reaction product export N-Hydroxylated Phenacetin, periplasmatic | N-Hydroxylated Phenacetin [cytosol] => N-Hydroxylated Phenacetin [periplasm] | several | - | - | -
N-Hydroxylated Phenacetin diffusion extracellular to periplasm | N-Hydroxylated Phenacetin [extracellular space] <=> N-Hydroxylated Phenacetin [periplasm] | several | - | - | -
O2 transport in via diffusion, periplasmatic | O2 [periplasm] => O2 [cytosol] | several | - | - | -
O2 diffusion extracellular to periplasm | O2 [extracellular space] <=> O2 [periplasm] | several | - | - | -
octadecanoate (n-C18:0) diffusion extracellular to periplasm | octadecanoate (n-C18:0) [extracellular space] <=> octadecanoate (n-C18:0) [periplasm] | several | - | - | -
Octadecanoate transport via proton symport, periplasmatic | H+ [periplasm] + octadecanoate (n-C18:0) [periplasm] => H+ [cytosol] + octadecanoate (n-C18:0) [cytosol] | several | - | - | -
O-Desmethylepigalantamine Glucuronide diffusion extracellular to periplasm | O-Desmethylepigalantamine Glucuronide [extracellular space] <=> O-Desmethylepigalantamine Glucuronide [periplasm] | several | - | - | -
Glucuronate transport in via proton symport O-Desmethylepigalantamine Glucuronide, periplasmatic | H+ [periplasm] + O-Desmethylepigalantamine Glucuronide [periplasm] => H+ [cytosol] + O-Desmethylepigalantamine Glucuronide [cytosol] | several | - | - | -
beta-glucuronidase reaction product export O-Desmethylepigalantamine, periplasmatic | O-Desmethylepigalantamine [cytosol] => O-Desmethylepigalantamine [periplasm] | several | - | - | -
O-Desmethylepigalantamine diffusion extracellular to periplasm | O-Desmethylepigalantamine [extracellular space] <=> O-Desmethylepigalantamine [periplasm] | several | - | - | -
O-Desmethylgalantamine Glucuronide diffusion extracellular to periplasm | O-Desmethylgalantamine Glucuronide [extracellular space] <=> O-Desmethylgalantamine Glucuronide [periplasm] | several | - | - | -
Glucuronate transport in via proton symport O-Desmethylgalantamine Glucuronide, periplasmatic | H+ [periplasm] + O-Desmethylgalantamine Glucuronide [periplasm] => H+ [cytosol] + O-Desmethylgalantamine Glucuronide [cytosol] | several | - | - | -
beta-glucuronidase reaction product export O-Desmethylgalantamine, periplasmatic | O-Desmethylgalantamine [cytosol] => O-Desmethylgalantamine [periplasm] | several | - | - | -
O-Desmethylgalantamine diffusion extracellular to periplasm | O-Desmethylgalantamine [extracellular space] <=> O-Desmethylgalantamine [periplasm] | several | - | - | -
Etravarine Monohydroxylated Glucuronide (M7) diffusion extracellular to periplasm | Etravarine Monohydroxylated Glucuronide (M7) [extracellular space] <=> Etravarine Monohydroxylated Glucuronide (M7) [periplasm] | several | - | - | -
Glucuronate transport in via proton symport Etravarine Monohydroxylated Glucuronide (M7), periplasmatic | H+ [periplasm] + Etravarine Monohydroxylated Glucuronide (M7) [periplasm] => H+ [cytosol] + Etravarine Monohydroxylated Glucuronide (M7) [cytosol] | several | - | - | -
beta-glucuronidase reaction product export Etravarine Monohydroxylated (M1  M2  M3), periplasmatic | Etravarine Monohydroxylated (M1, M2, M3) [cytosol] => Etravarine Monohydroxylated (M1, M2, M3) [periplasm] | several | - | - | -
Etravarine Monohydroxylated (M1, M2, M3) diffusion extracellular to periplasm | Etravarine Monohydroxylated (M1, M2, M3) [extracellular space] <=> Etravarine Monohydroxylated (M1, M2, M3) [periplasm] | several | - | - | -
Phenobarbital O-Glucuronide diffusion extracellular to periplasm | Phenobarbital O-Glucuronide [extracellular space] <=> Phenobarbital O-Glucuronide [periplasm] | several | - | - | -
Glucuronate transport in via proton symport Phenobarbital O-Glucuronide, periplasmatic | H+ [periplasm] + Phenobarbital O-Glucuronide [periplasm] => H+ [cytosol] + Phenobarbital O-Glucuronide [cytosol] | several | - | - | -
beta-glucuronidase reaction product export P-Hydroxyphenobarbital, periplasmatic | P-Hydroxyphenobarbital [cytosol] => P-Hydroxyphenobarbital [periplasm] | several | - | - | -
P-Hydroxyphenobarbital diffusion extracellular to periplasm | P-Hydroxyphenobarbital [extracellular space] <=> P-Hydroxyphenobarbital [periplasm] | several | - | - | -
Oxalate secretion by diffusion, periplasmatic | oxalate(2-) [cytosol] => oxalate(2-) [periplasm] | several | - | - | -
oxalate(2-) diffusion extracellular to periplasm | oxalate(2-) [extracellular space] <=> oxalate(2-) [periplasm] | several | - | - | -
phenylacetate diffusion extracellular to periplasm | phenylacetate [extracellular space] <=> phenylacetate [periplasm] | several | - | - | -
phenylacetate transport in via proton symporter, periplasmatic | H+ [periplasm] + phenylacetate [periplasm] <=> H+ [cytosol] + phenylacetate [cytosol] | several | - | - | -
Lead diffusion extracellular to periplasm | Lead [extracellular space] <=> Lead [periplasm] | several | - | - | -
Lead (Pb+2) ABC transporter, periplasmatic | ATP [cytosol] + H2O [cytosol] + Lead [cytosol] => ADP [cytosol] + H+ [cytosol] + Lead [periplasm] + phosphate [cytosol] | several | - | - | -
p-Cresol diffusion extracellular to periplasm | p-Cresol [extracellular space] <=> p-Cresol [periplasm] | several | - | - | -
p-cresol transport via proton symport, periplasmatic | H+ [periplasm] + p-Cresol [periplasm] <=> H+ [cytosol] + p-Cresol [cytosol] | several | - | - | -
Protoheme diffusion extracellular to periplasm | Protoheme [extracellular space] <=> Protoheme [periplasm] | several | - | - | -
Heme transport via ABC system, periplasmatic | ATP [cytosol] + H2O [cytosol] + Protoheme [periplasm] => ADP [cytosol] + H+ [cytosol] + Protoheme [cytosol] + phosphate [cytosol] | several | - | - | -
L-phenylalanine diffusion extracellular to periplasm | L-phenylalanine [extracellular space] <=> L-phenylalanine [periplasm] | several | - | - | -
L-phenylalanine transport via proton symport, periplasmatic | H+ [periplasm] + L-phenylalanine [periplasm] => H+ [cytosol] + L-phenylalanine [cytosol] | several | - | - | -
Transport of L-Phenylalanine  via Diffusion, periplasmatic | L-phenylalanine [periplasm] <=> L-phenylalanine [cytosol] | several | - | - | -
3-(3-Hydroxyphenyl)Propionate Glucuronide diffusion extracellular to periplasm | 3-(3-Hydroxyphenyl)Propionate Glucuronide [extracellular space] <=> 3-(3-Hydroxyphenyl)Propionate Glucuronide [periplasm] | several | - | - | -
Glucuronate transport in via proton symport 3-(3-Hydroxyphenyl)Propionate Glucuronide, periplasmatic | H+ [periplasm] + 3-(3-Hydroxyphenyl)Propionate Glucuronide [periplasm] => H+ [cytosol] + 3-(3-Hydroxyphenyl)Propionate Glucuronide [cytosol] | several | - | - | -
beta-glucuronidase reaction product export 3-(3-hydroxyphenyl)propionate, periplasmatic | p-hydroxyphenylpropionic acid [cytosol] => p-hydroxyphenylpropionic acid [periplasm] | several | - | - | -
p-hydroxyphenylpropionic acid diffusion extracellular to periplasm | p-hydroxyphenylpropionic acid [extracellular space] <=> p-hydroxyphenylpropionic acid [periplasm] | several | - | - | -
Phenacetin Glucuronide diffusion extracellular to periplasm | Phenacetin Glucuronide [extracellular space] <=> Phenacetin Glucuronide [periplasm] | several | - | - | -
Glucuronate transport in via proton symport Phenacetin Glucuronide, periplasmatic | H+ [periplasm] + Phenacetin Glucuronide [periplasm] => H+ [cytosol] + Phenacetin Glucuronide [cytosol] | several | - | - | -
Pimelate diffusion extracellular to periplasm | Pimelate [extracellular space] <=> Pimelate [periplasm] | several | - | - | -
pimelate transport via diffusion, reversible, periplasmatic | Pimelate [periplasm] <=> Pimelate [cytosol] | several | - | - | -
phosphate transport via ABC system, periplasmatic | ATP [cytosol] + H2O [cytosol] + phosphate [periplasm] => ADP [cytosol] + H+ [cytosol] + 2 phosphate [cytosol] | several | - | - | -
PIt6b irreversible, periplasmatic | H+ [periplasm] + phosphate [periplasm] => H+ [cytosol] + phosphate [cytosol] | several | - | - | -
PIt7ir, periplasmatic | 3 Sodium [periplasm] + phosphate [periplasm] => 3 Sodium [cytosol] + phosphate [cytosol] | several | - | - | -
hydrogenphosphate diffusion extracellular to periplasm | phosphate [extracellular space] <=> phosphate [periplasm] | several | - | - | -
(R)-Pantothenate diffusion extracellular to periplasm | (R)-Pantothenate [extracellular space] <=> (R)-Pantothenate [periplasm] | several | - | - | -
Pantothenate sodium symporter, periplasmatic | Sodium [periplasm] + (R)-Pantothenate [periplasm] => Sodium [cytosol] + (R)-Pantothenate [cytosol] | several | - | - | -
Propionate transport via proton symport reversible, periplasmatic | H+ [cytosol] + Propionate [cytosol] <=> H+ [periplasm] + Propionate [periplasm] | several | - | - | -
propionate diffusion extracellular to periplasm | Propionate [extracellular space] <=> Propionate [periplasm] | several | - | - | -
Diphosphate exporter, periplasmatic | Diphosphate [cytosol] => Diphosphate [periplasm] | several | - | - | -
Diphosphate diffusion extracellular to periplasm | Diphosphate [extracellular space] <=> Diphosphate [periplasm] | several | - | - | -
Phenylpropanoate diffusion extracellular to periplasm | Phenylpropanoate [extracellular space] <=> Phenylpropanoate [periplasm] | several | - | - | -
3-phenylpropionate transport via proton symport, reversible, periplasmatic | H+ [periplasm] + Phenylpropanoate [periplasm] <=> H+ [cytosol] + Phenylpropanoate [cytosol] | several | - | - | -
Probenecid Acyl Beta-D-Glucuronide diffusion extracellular to periplasm | Probenecid Acyl Beta-D-Glucuronide [extracellular space] <=> Probenecid Acyl Beta-D-Glucuronide [periplasm] | several | - | - | -
Glucuronate transport in via proton symport Probenecid Acyl Beta-D-Glucuronide, periplasmatic | H+ [periplasm] + Probenecid Acyl Beta-D-Glucuronide [periplasm] => H+ [cytosol] + Probenecid Acyl Beta-D-Glucuronide [cytosol] | several | - | - | -
beta-glucuronidase reaction product export Probenecid, periplasmatic | Probenecid [cytosol] => Probenecid [periplasm] | several | - | - | -
Probenecid diffusion extracellular to periplasm | Probenecid [extracellular space] <=> Probenecid [periplasm] | several | - | - | -
Prontosil Glucuronide diffusion extracellular to periplasm | Prontosil Glucuronide [extracellular space] <=> Prontosil Glucuronide [periplasm] | several | - | - | -
Glucuronate transport in via proton symport Prontosil Glucuronide, periplasmatic | H+ [periplasm] + Prontosil Glucuronide [periplasm] => H+ [cytosol] + Prontosil Glucuronide [cytosol] | several | - | - | -
beta-glucuronidase reaction product export Prontosil, periplasmatic | Prontosil [cytosol] => Prontosil [periplasm] | several | - | - | -
Prontosil diffusion extracellular to periplasm | Prontosil [extracellular space] <=> Prontosil [periplasm] | several | - | - | -
Propranolol Glucuronide diffusion extracellular to periplasm | Propranolol Glucuronide [extracellular space] <=> Propranolol Glucuronide [periplasm] | several | - | - | -
Glucuronate transport in via proton symport Propranolol Glucuronide, periplasmatic | H+ [periplasm] + Propranolol Glucuronide [periplasm] => H+ [cytosol] + Propranolol Glucuronide [cytosol] | several | - | - | -
beta-glucuronidase reaction product export Propranolol, periplasmatic | Propranolol [cytosol] => Propranolol [periplasm] | several | - | - | -
Propranolol diffusion extracellular to periplasm | Propranolol [extracellular space] <=> Propranolol [periplasm] | several | - | - | -
L-proline diffusion extracellular to periplasm | L-proline [extracellular space] <=> L-proline [periplasm] | several | - | - | -
Transport of Proline via Pat4, periplasmatic | L-proline [periplasm] <=> L-proline [cytosol] | several | - | - | -
L-proline transport via ABC system, periplasmatic | ATP [cytosol] + H2O [cytosol] + L-proline [periplasm] => ADP [cytosol] + H+ [cytosol] + phosphate [cytosol] + L-proline [cytosol] | several | - | - | -
L proline transport in via proton symport, periplasmatic | H+ [periplasm] + L-proline [periplasm] => H+ [cytosol] + L-proline [cytosol] | several | - | - | -
Na+/Proline-L Symporter, periplasmatic | Sodium [periplasm] + L-proline [periplasm] => Sodium [cytosol] + L-proline [cytosol] | several | - | - | -
Paroxetine Mii Glucuronide diffusion extracellular to periplasm | Paroxetine Mii Glucuronide [extracellular space] <=> Paroxetine Mii Glucuronide [periplasm] | several | - | - | -
Glucuronate transport in via proton symport Paroxetine Mii Glucuronide, periplasmatic | H+ [periplasm] + Paroxetine Mii Glucuronide [periplasm] => H+ [cytosol] + Paroxetine Mii Glucuronide [cytosol] | several | - | - | -
beta-glucuronidase reaction product export Paroxetine Mii, periplasmatic | Paroxetine Mii [cytosol] => Paroxetine Mii [periplasm] | several | - | - | -
Paroxetine Mii diffusion extracellular to periplasm | Paroxetine Mii [extracellular space] <=> Paroxetine Mii [periplasm] | several | - | - | -
Paroxetine Mi Glucuronide diffusion extracellular to periplasm | Paroxetine Mi Glucuronide [extracellular space] <=> Paroxetine Mi Glucuronide [periplasm] | several | - | - | -
Glucuronate transport in via proton symport Paroxetine Mi Glucuronide, periplasmatic | H+ [periplasm] + Paroxetine Mi Glucuronide [periplasm] => H+ [cytosol] + Paroxetine Mi Glucuronide [cytosol] | several | - | - | -
beta-glucuronidase reaction product export Paroxetine Mi, periplasmatic | Paroxetine Mi [cytosol] => Paroxetine Mi [periplasm] | several | - | - | -
Paroxetine Mi diffusion extracellular to periplasm | Paroxetine Mi [extracellular space] <=> Paroxetine Mi [periplasm] | several | - | - | -
pitavastatin-glucuronide diffusion extracellular to periplasm | pitavastatin-glucuronide [extracellular space] <=> pitavastatin-glucuronide [periplasm] | several | - | - | -
Glucuronate transport in via proton symport pitavastatin-glucuronide, periplasmatic | H+ [periplasm] + pitavastatin-glucuronide [periplasm] => H+ [cytosol] + pitavastatin-glucuronide [cytosol] | several | - | - | -
beta-glucuronidase reaction product export pitavastatin, periplasmatic | pitavastatin [cytosol] => pitavastatin [periplasm] | several | - | - | -
pitavastatin diffusion extracellular to periplasm | pitavastatin [extracellular space] <=> pitavastatin [periplasm] | several | - | - | -
pravastatin glucuronide diffusion extracellular to periplasm | pravastatin glucuronide [extracellular space] <=> pravastatin glucuronide [periplasm] | several | - | - | -
Glucuronate transport in via proton symport pravastatin glucuronide, periplasmatic | H+ [periplasm] + pravastatin glucuronide [periplasm] => H+ [cytosol] + pravastatin glucuronide [cytosol] | several | - | - | -
beta-glucuronidase reaction product export pravastatin, periplasmatic | pravastatin [cytosol] => pravastatin [periplasm] | several | - | - | -
pravastatin diffusion extracellular to periplasm | pravastatin [extracellular space] <=> pravastatin [periplasm] | several | - | - | -
Pyridoxamine diffusion extracellular to periplasm | Pyridoxamine [extracellular space] <=> Pyridoxamine [periplasm] | several | - | - | -
Pyridoxamine transport via ECF transporter, periplasmatic | ATP [cytosol] + H2O [cytosol] + Pyridoxamine [periplasm] => ADP [cytosol] + H+ [cytosol] + phosphate [cytosol] + Pyridoxamine [cytosol] | several | - | - | -
Pyridoxine diffusion extracellular to periplasm | Pyridoxine [extracellular space] <=> Pyridoxine [periplasm] | several | - | - | -
Pyridoxine transport via ECF transporter, periplasmatic | ATP [cytosol] + H2O [cytosol] + Pyridoxine [periplasm] => ADP [cytosol] + H+ [cytosol] + phosphate [cytosol] + Pyridoxine [cytosol] | several | - | - | -
Pyridoxal diffusion extracellular to periplasm | Pyridoxal [extracellular space] <=> Pyridoxal [periplasm] | several | - | - | -
Pyridoxal transport via ECF transporter, periplasmatic | ATP [cytosol] + H2O [cytosol] + Pyridoxal [periplasm] => ADP [cytosol] + H+ [cytosol] + phosphate [cytosol] + Pyridoxal [cytosol] | several | - | - | -
Lactam N-Glucuronide Of R406 diffusion extracellular to periplasm | Lactam N-Glucuronide Of R406 [extracellular space] <=> Lactam N-Glucuronide Of R406 [periplasm] | several | - | - | -
Glucuronate transport in via proton symport Lactam N-Glucuronide Of R406, periplasmatic | H+ [periplasm] + Lactam N-Glucuronide Of R406 [periplasm] => H+ [cytosol] + Lactam N-Glucuronide Of R406 [cytosol] | several | - | - | -
beta-glucuronidase reaction product export R406, periplasmatic | R406 [cytosol] => R406 [periplasm] | several | - | - | -
R406 diffusion extracellular to periplasm | R406 [extracellular space] <=> R406 [periplasm] | several | - | - | -
Glucuronide R529 diffusion extracellular to periplasm | Glucuronide R529 [extracellular space] <=> Glucuronide R529 [periplasm] | several | - | - | -
Glucuronate transport in via proton symport Glucuronide R529, periplasmatic | H+ [periplasm] + Glucuronide R529 [periplasm] => H+ [cytosol] + Glucuronide R529 [cytosol] | several | - | - | -
beta-glucuronidase reaction product export R529, periplasmatic | R529 [cytosol] => R529 [periplasm] | several | - | - | -
R529 diffusion extracellular to periplasm | R529 [extracellular space] <=> R529 [periplasm] | several | - | - | -
R788 (Fostamatinib) diffusion extracellular to periplasm | R788 (Fostamatinib) [extracellular space] <=> R788 (Fostamatinib) [periplasm] | several | - | - | -
regorafenib-N-?î?Ö-glucuronide diffusion extracellular to periplasm | regorafenib-N-ß-glucuronide [extracellular space] <=> regorafenib-N-ß-glucuronide [periplasm] | several | - | - | -
Glucuronate transport in via proton symport regorafenib-glucuronide, periplasmatic | H+ [periplasm] + regorafenib-N-ß-glucuronide [periplasm] => H+ [cytosol] + regorafenib-N-ß-glucuronide [cytosol] | several | - | - | -
beta-glucuronidase reaction product export regorafenib, periplasmatic | Regorafenib [cytosol] => Regorafenib [periplasm] | several | - | - | -
Regorafenib diffusion extracellular to periplasm | Regorafenib [extracellular space] <=> Regorafenib [periplasm] | several | - | - | -
Repaglinide Acyl-Beta-D-Glucuronide diffusion extracellular to periplasm | Repaglinide Acyl-Beta-D-Glucuronide [extracellular space] <=> Repaglinide Acyl-Beta-D-Glucuronide [periplasm] | several | - | - | -
Glucuronate transport in via proton symport Repaglinide Acyl-Beta-D-Glucuronide, periplasmatic | H+ [periplasm] + Repaglinide Acyl-Beta-D-Glucuronide [periplasm] => H+ [cytosol] + Repaglinide Acyl-Beta-D-Glucuronide [cytosol] | several | - | - | -
beta-glucuronidase reaction product export Repaglinide, periplasmatic | Repaglinide [cytosol] => Repaglinide [periplasm] | several | - | - | -
Repaglinide diffusion extracellular to periplasm | Repaglinide [extracellular space] <=> Repaglinide [periplasm] | several | - | - | -
Riboflavin diffusion extracellular to periplasm | Riboflavin [extracellular space] <=> Riboflavin [periplasm] | several | - | - | -
riboflavin transport in via proton symport reversible, periplasmatic | H+ [periplasm] + Riboflavin [periplasm] <=> H+ [cytosol] + Riboflavin [cytosol] | several | - | - | -
D-ribose diffusion extracellular to periplasm | D-ribose [extracellular space] <=> D-ribose [periplasm] | several | - | - | -
D-ribose transport via ABC system, periplasmatic | ATP [cytosol] + H2O [cytosol] + D-ribose [periplasm] => ADP [cytosol] + H+ [cytosol] + phosphate [cytosol] + D-ribose [cytosol] | several | 3.6.3.17 | - | -
D-ribose transport out via ABC system, periplasmatic | ATP [cytosol] + H2O [cytosol] + D-ribose [cytosol] => ADP [cytosol] + H+ [cytosol] + phosphate [cytosol] + D-ribose [periplasm] | several | - | - | -
L-Rhamnose diffusion extracellular to periplasm | L-Rhamnose [extracellular space] <=> L-Rhamnose [periplasm] | several | - | - | -
L-rhamnose transport via proton symport, periplasmatic | H+ [periplasm] + L-Rhamnose [periplasm] <=> H+ [cytosol] + L-Rhamnose [cytosol] | several | - | - | -
SKF 104557 Carbamyl Glucuronide diffusion extracellular to periplasm | SKF 104557 Carbamyl Glucuronide [extracellular space] <=> SKF 104557 Carbamyl Glucuronide [periplasm] | several | - | - | -
Glucuronate transport in via proton symport SKF 104557 Carbamyl Glucuronide, periplasmatic | H+ [periplasm] + SKF 104557 Carbamyl Glucuronide [periplasm] => H+ [cytosol] + SKF 104557 Carbamyl Glucuronide [cytosol] | several | - | - | -
beta-glucuronidase reaction product export SKF 104557  (N-Despropyl Ropinirole), periplasmatic | SKF 104557 (N-Despropyl Ropinirole) [cytosol] => SKF 104557 (N-Despropyl Ropinirole) [periplasm] | several | - | - | -
SKF 104557  (N-Despropyl Ropinirole) diffusion extracellular to periplasm | SKF 104557 (N-Despropyl Ropinirole) [extracellular space] <=> SKF 104557 (N-Despropyl Ropinirole) [periplasm] | several | - | - | -
SKF 96990 Glucuronide diffusion extracellular to periplasm | SKF 96990 Glucuronide [extracellular space] <=> SKF 96990 Glucuronide [periplasm] | several | - | - | -
Glucuronate transport in via proton symport SKF 96990 Glucuronide, periplasmatic | H+ [periplasm] + SKF 96990 Glucuronide [periplasm] => H+ [cytosol] + SKF 96990 Glucuronide [cytosol] | several | - | - | -
beta-glucuronidase reaction product export SKF 96990, periplasmatic | SKF 96990 [cytosol] => SKF 96990 [periplasm] | several | - | - | -
SKF 96990 diffusion extracellular to periplasm | SKF 96990 [extracellular space] <=> SKF 96990 [periplasm] | several | - | - | -
SKF 89124 Glucuronide diffusion extracellular to periplasm | SKF 89124 Glucuronide [extracellular space] <=> SKF 89124 Glucuronide [periplasm] | several | - | - | -
Glucuronate transport in via proton symport SKF 89124 Glucuronide, periplasmatic | H+ [periplasm] + SKF 89124 Glucuronide [periplasm] => H+ [cytosol] + SKF 89124 Glucuronide [cytosol] | several | - | - | -
beta-glucuronidase reaction product export Hydroxy Ropinirole, periplasmatic | Hydroxy Ropinirole [cytosol] => Hydroxy Ropinirole [periplasm] | several | - | - | -
Hydroxy Ropinirole diffusion extracellular to periplasm | Hydroxy Ropinirole [extracellular space] <=> Hydroxy Ropinirole [periplasm] | several | - | - | -
rosuvastatin-glucuronide diffusion extracellular to periplasm | rosuvastatin-glucuronide [extracellular space] <=> rosuvastatin-glucuronide [periplasm] | several | - | - | -
Glucuronate transport in via proton symport rosuvastatin-glucuronide, periplasmatic | H+ [periplasm] + rosuvastatin-glucuronide [periplasm] => H+ [cytosol] + rosuvastatin-glucuronide [cytosol] | several | - | - | -
beta-glucuronidase reaction product export rosuvastatin, periplasmatic | rosuvastatin [cytosol] => rosuvastatin [periplasm] | several | - | - | -
rosuvastatin diffusion extracellular to periplasm | rosuvastatin [extracellular space] <=> rosuvastatin [periplasm] | several | - | - | -
R-6-Hydroxywarfarin Glucuronate diffusion extracellular to periplasm | R-6-Hydroxywarfarin Glucuronate [extracellular space] <=> R-6-Hydroxywarfarin Glucuronate [periplasm] | several | - | - | -
Glucuronate transport in via proton symport R-6-Hydroxywarfarin Glucuronate, periplasmatic | R-6-Hydroxywarfarin Glucuronate [periplasm] + H+ [periplasm] => R-6-Hydroxywarfarin Glucuronate [cytosol] + H+ [cytosol] | several | - | - | -
beta-glucuronidase reaction product export R-6-Hydroxywarfarin, periplasmatic | R-6-Hydroxywarfarin [cytosol] => R-6-Hydroxywarfarin [periplasm] | several | - | - | -
R-6-Hydroxywarfarin diffusion extracellular to periplasm | R-6-Hydroxywarfarin [extracellular space] <=> R-6-Hydroxywarfarin [periplasm] | several | - | - | -
R-7-Hydroxy Warfarin Glucuronate diffusion extracellular to periplasm | R-7-Hydroxy Warfarin Glucuronate [extracellular space] <=> R-7-Hydroxy Warfarin Glucuronate [periplasm] | several | - | - | -
Glucuronate transport in via proton symport R-7-Hydroxy Warfarin Glucuronate, periplasmatic | R-7-Hydroxy Warfarin Glucuronate [periplasm] + H+ [periplasm] => R-7-Hydroxy Warfarin Glucuronate [cytosol] + H+ [cytosol] | several | - | - | -
beta-glucuronidase reaction product export R-7-Hydroxywarfarin, periplasmatic | R-7-Hydroxywarfarin [cytosol] => R-7-Hydroxywarfarin [periplasm] | several | - | - | -
R-7-Hydroxywarfarin diffusion extracellular to periplasm | R-7-Hydroxywarfarin [extracellular space] <=> R-7-Hydroxywarfarin [periplasm] | several | - | - | -
R-8-Hydroxywarfarin Glucuronate diffusion extracellular to periplasm | R-8-Hydroxywarfarin Glucuronate [extracellular space] <=> R-8-Hydroxywarfarin Glucuronate [periplasm] | several | - | - | -
Glucuronate transport in via proton symport R-8-Hydroxywarfarin Glucuronate, periplasmatic | R-8-Hydroxywarfarin Glucuronate [periplasm] + H+ [periplasm] => R-8-Hydroxywarfarin Glucuronate [cytosol] + H+ [cytosol] | several | - | - | -
beta-glucuronidase reaction product export R-8-Hydroxywarfarin, periplasmatic | R-8-Hydroxywarfarin [cytosol] => R-8-Hydroxywarfarin [periplasm] | several | - | - | -
R-8-Hydroxywarfarin diffusion extracellular to periplasm | R-8-Hydroxywarfarin [extracellular space] <=> R-8-Hydroxywarfarin [periplasm] | several | - | - | -
Salicin diffusion extracellular to periplasm | Salicin [extracellular space] <=> Salicin [periplasm] | several | - | - | -
salicin transport via PEP:Pyr PTS, periplasmatic | Phosphoenolpyruvate [cytosol] + Salicin [periplasm] => Pyruvate [cytosol] + Salicin 6-phosphate [cytosol] | several | - | - | -
D-glucitol diffusion extracellular to periplasm | D-glucitol [extracellular space] <=> D-glucitol [periplasm] | several | - | - | -
D sorbitol transport via PEPPyr PTS, periplasmatic | Phosphoenolpyruvate [cytosol] + D-glucitol [periplasm] => Pyruvate [cytosol] + D-Sorbitol 6-phosphate [cytosol] | several | - | - | -
beta-glucuronidase reaction product export Sb-611855 (Intermediate Of M3), periplasmatic | Sb-611855 (Intermediate Of M3) [cytosol] => Sb-611855 (Intermediate Of M3) [periplasm] | several | - | - | -
Sb-611855 (Intermediate Of M3) diffusion extracellular to periplasm | Sb-611855 (Intermediate Of M3) [extracellular space] <=> Sb-611855 (Intermediate Of M3) [periplasm] | several | - | - | -
beta-glucuronidase reaction product export Sb_Y (Intermediate Of M4), periplasmatic | Sb_Y (Intermediate Of M4) [cytosol] => Sb_Y (Intermediate Of M4) [periplasm] | several | - | - | -
Sb_Y (Intermediate Of M4) diffusion extracellular to periplasm | Sb_Y (Intermediate Of M4) [extracellular space] <=> Sb_Y (Intermediate Of M4) [periplasm] | several | - | - | -
SCH 488128 diffusion extracellular to periplasm | SCH 488128 [extracellular space] <=> SCH 488128 [periplasm] | several | - | - | -
Glucuronate transport in via proton symport SCH 488128, periplasmatic | H+ [periplasm] + SCH 488128 [periplasm] => H+ [cytosol] + SCH 488128 [cytosol] | several | - | - | -
SCH 57871 Glucuronide diffusion extracellular to periplasm | SCH 57871 Glucuronide [extracellular space] <=> SCH 57871 Glucuronide [periplasm] | several | - | - | -
Glucuronate transport in via proton symport SCH 57871 Glucuronide, periplasmatic | H+ [periplasm] + SCH 57871 Glucuronide [periplasm] => H+ [cytosol] + SCH 57871 Glucuronide [cytosol] | several | - | - | -
beta-glucuronidase reaction product export SCH 57871, periplasmatic | SCH 57871 [cytosol] => SCH 57871 [periplasm] | several | - | - | -

Subsystem: Transport, periplasmatic